Intracellular source/sink in an organism or community that the file does not name
Subsystem of bg11-EX_photon_e:5.41-1_b_sunrise_30Context_Model (extrevaro/e-merlin), a genome-scale metabolic model of an organism or community that the file does not name. It holds 1 reaction.
The model file names no subsystems; reactions are grouped by the subsystem or pathway that their identifiers have in BiGG, VMH, KEGG or MetaCyc, so a group may be only a fragment of its pathway.

Boundary reactions, cytosol, both ways: N1-(alpha-D-ribosyl)-5,6-dimethylbenzimidazole.